Pathway: Arginine biosynthesis - Chryseobacterium sp.
KEGG pathway chra00220
Organism: Chryseobacterium sp. (Prokaryotes > Bacteria > Bacteroidota > Chryseobacterium)
Projected from a reference pathway through KEGG orthologs, so not all of it need apply to this organism.
Only part of this genome's gene assignments is listed here.
Class: Metabolism > Amino acid metabolism

Reactions
* N-Acetyl-L-glutamate 5-semialdehyde => N-Acetylornithine. N-Acetylornithine + 2-Oxoglutarate <=> N-Acetyl-L-glutamate 5-semialdehyde + L-Glutamate (R02283, EC 2.6.1.11). Catalysed by acetylornithine/N-succinyldiaminopimelate aminotransferase: F7R58_09620.
* Ammonia => L-Glutamine. ATP + L-Glutamate + Ammonia <=> ADP + Orthophosphate + L-Glutamine (R00253, EC 6.3.1.2). Catalysed by glutamine synthetase: F7R58_00355.
* L-Glutamine => Carbamoyl phosphate. 2 ATP + L-Glutamine + HCO3- + H2O <=> 2 ADP + Orthophosphate + L-Glutamate + Carbamoyl phosphate (R00575, EC 6.3.5.5). Catalysed by carbamoyl-phosphate synthase large subunit: carB (F7R58_08380); carbamoyl-phosphate synthase small subunit: carA (F7R58_08390).
* L-Glutamate <=> Ammonia. L-Glutamate + NADP+ + H2O <=> 2-Oxoglutarate + Ammonia + NADPH + H+ (R00248, EC 1.4.1.4). Catalysed by glutamate dehydrogenase (NADP+): F7R58_00150.
* L-Glutamine => Ammonia. L-Glutamine + H2O <=> L-Glutamate + Ammonia (R00256, EC 6.3.5.5). Catalysed by carbamoyl-phosphate synthase large subunit: carB; carbamoyl-phosphate synthase small subunit: carA.
* 2-Oxoglutarate => L-Glutamate. L-Aspartate + 2-Oxoglutarate <=> Oxaloacetate + L-Glutamate (R00355, EC 2.6.1.1). Catalysed by aspartate aminotransferase: F7R58_06485, F7R58_10060.
